947 (emmaatlls/git_repository), a genome-scale metabolic model of an organism or community that the file does not name: subsystems with one or two reactions
The model file names no subsystems; reactions are grouped by the subsystem or pathway that their identifiers have in BiGG, VMH, KEGG or MetaCyc, so a group may be only a fragment of its pathway.

PHAs Metabolism
1. 3 Hydroxyacyl ACPCoA Transacylase
   (R)-3-Hydroxytetradecanoyl-[acyl-carrier protein] + CoA <=> Acyl carrier protein + (R)-3-hydroxytetradecanoyl-coa  (cytosol)
2. R 3 Hydroxyacid Acyl CoA Synthetase  C140
   3 Hydroxytetradecanoic acid + ATP + CoA => (R)-3-hydroxytetradecanoyl-coa + AMP + Diphosphate  (cytosol)

Murein Recycling
1. Tripeptide (LalaDgluMdap) transport via ABC system (periplasm)
   L-alanine-D-glutamate-meso-2,6-diaminoheptanedioate [periplasm] + ATP [cytosol] + H2O [cytosol] => L-alanine-D-glutamate-meso-2,6-diaminoheptanedioate [cytosol] + ADP [cytosol] + H+ [cytosol] + Phosphate [cytosol]
2. UDP-N-acetylmuramate:L-alanyl-gamma-D-glutamyl-meso-diaminopimelate ligase
   L-alanine-D-glutamate-meso-2,6-diaminoheptanedioate + ATP + UDP-N-acetylmuramate => ADP + H+ + Phosphate + UDP-N-acetylmuramoyl-L-alanyl-D-gamma-glutamyl-meso-2,6-diaminopimelate  (cytosol)

Alternate Carbon Metabolism
1. Arabinose-5-phosphate isomerase, EC 5.3.1.13
   D-Ribulose 5-phosphate <=> D-Arabinose 5-phosphate  (cytosol)
2. Alcohol dehydrogenase (methanol), EC 1.1.1.244
   Methanol + NAD+ <=> Formaldehyde + H+ + NADH  (cytosol)

Membrane Lipid Metabolism
1. Acetyl-CoA C-acetyltransferase, EC 2.3.1.9
   2 Acetyl-CoA <=> Acetoacetyl-CoA + CoA  (cytosol)

Pyruvate metabolism
1. Acetyl-CoA synthetase, EC 6.2.1.1
   Acetate + ATP + CoA => Acetyl-CoA + AMP + Diphosphate  (cytosol)

Glycine and Serine Metabolism
1. Alanine glyoxylate aminotransferase  irreversible, EC 2.6.1.44
   L-Alanine + Glyoxylate <=> Glycine + Pyruvate  (cytosol)
2. Glycine hydroxymethyltransferase, reversible, EC 2.1.2.1
   L-Serine + 5,6,7,8-Tetrahydrofolate <=> Glycine + H2O + 5,10-Methylenetetrahydrofolate  (cytosol)

Alanine and Aspartate Metabolism
1. L-alanine transaminase, EC 2.6.1.2
   2-Oxoglutarate + L-Alanine <=> L-Glutamate + Pyruvate  (cytosol)
2. L-asparaginase, EC 3.5.1.1, 3.5.1.38, 3.5.5.4
   L-Asparagine + H2O => L-Aspartate + Ammonium  (cytosol)

Redox Metabolism
1. Aldehyde dehydrogenase  formaldehyde  NAD, EC 1.2.1.46
   Formaldehyde + H2O + NAD+ => Formate + 2 H+ + NADH  (cytosol)

Ubiquinone Biosynthesis
1. S-adenosylmethione:2-demthylmenaquinone methyltransferase (menaquinone 8)
   2-Demethylmenaquinone 8 + S-Adenosyl-L-methionine + H+ => S-Adenosyl-L-homocysteine + Menaquinol 8  (cytosol)

Purine metabolism
1. ANTDR
   ATP + Reduced FMN => DATP + FMN C17H19N4O9P + H2O  (cytosol)
2. RNTR2_2
   Reduced FMN + GTP => DGTP + FMN C17H19N4O9P + H2O  (cytosol)

Aromatic Compound degradation
1. Benzoate CoA ligase, EC 6.2.1.25
   ATP + Benzoate + CoA + 4 H+ => AMP + Benzoyl-CoA + Diphosphate  (cytosol)
2. Benzoylsuccinyl-CoA thiolase
   CoA + 4 H+ + O-Succinylbenzoyl-CoA <=> Benzoyl-CoA + Succinyl-CoA  (cytosol)

Secondary transporters
1. CAt6
   Calcium [cytosol] + Sodium [extracellular space] <=> Calcium [extracellular space] + Sodium [cytosol]

Nitrogen metabolism
1. Carbamate kinase, EC 2.7.2.2
   ATP + CO2 + Ammonium <=> ADP + Carbamoyl phosphate + 2 H+  (cytosol)

Nucleotide Metabolism
1. DTTP cytidine 5'-phosphotransferase
   Cytidine + DTTP <=> CMP + DTDP + H+  (cytosol)

Glycine, serine and threonine metabolism
1. L-cysteine, EC 4.2.1.22, 4.4.1.1
   Hydrogen sulfide + L-Serine <=> L-Cysteine + H2O  (cytosol)

Membrane bioenergetics
1. Menauinol oxidase  72 protons
   4 H+ [cytosol] + Menaquinol 7 [cytosol] + 0.5 O2 [cytosol] => H2O [cytosol] + 4 H+ [extracellular space] + Menaquinone 7 [cytosol]

Fatty acid biosynthesis
1. PE160 desaturase  pe C160  pe C161d9
   2 H+ + 2 NADPH + 2 O2 + Phosphatidylethanolamine (dihexadecanoyl, n-C16:0) => 4 H2O + 2 NADP+ + Phosphatidylethanolamine (dihexadec-9enoyl, n-C16:1)  (cytosol)

Energy Production and Conversion
1. FADH2 dehydrogenase (menaquinone 7 as acceptor)
   FADH2 + Menaquinone 7 => FAD + Menaquinol 7  (cytosol)
2. Malate dehydrogenase (menaquinone 7 as acceptor)
   L-Malate + Menaquinone 7 => Menaquinol 7 + Oxaloacetate  (cytosol)

Methane metabolism
1. Formate dehydrogenase, EC 1.2.1.2
   Formate + NAD+ => CO2 + NADH  (cytosol)

Iron uptake and metabolism
1. Ferripyoverdine complex formation  P putida KT2440 specific
   Iron (Fe3+) + Pyoverdine P putida specific <=> Ferrypyoverdine P putida KT2440 specific  (extracellular space)
   Genes: none (spontaneous)

Folate Metabolism
1. Formate-tetrahydrofolate ligase, EC 6.3.4.3
   ATP + Formate + 5,6,7,8-Tetrahydrofolate => 10-Formyltetrahydrofolate + ADP + Phosphate  (cytosol)
2. Glycine Cleavage System, EC 1.4.4.2, 1.8.1.4, 2.1.2.10
   Glycine + NAD+ + 5,6,7,8-Tetrahydrofolate => CO2 + 5,10-Methylenetetrahydrofolate + NADH + Ammonium  (cytosol)

Glutamate metabolism
1. Glutamate synthase  NADH2, EC 1.4.1.14
   2-Oxoglutarate + L-Glutamine + H+ + NADH => 2 L-Glutamate + NAD+  (cytosol)
   Genes: contig_1
2. Glutamate synthase (NADPH), EC 1.4.1.13
   2-Oxoglutarate + L-Glutamine + H+ + NADPH => 2 L-Glutamate + NADP+  (cytosol)
   Genes: contig_1

Pentose phosphate pathway
1. Phosphogluconate dehydrogenase, EC 1.1.1.351, 1.1.1.44
   6-Phospho-D-gluconate + NADP+ => CO2 + NADPH + D-Ribulose 5-phosphate  (cytosol)

Butanoate metabolism
1. HCO3 equilibration reaction, EC 4.2.1.1
   CO2 + H2O <=> H+ + Bicarbonate  (cytosol)
   Genes: none (spontaneous)

Cholesterol metabolism
1. Hydroxymethylglutaryl CoA synthase, EC 2.3.3.10
   Acetoacetyl-CoA + Acetyl-CoA + H2O => CoA + H+ + Hydroxymethylglutaryl CoA  (cytosol)

Vitamins and Cofactor Biosynthesis
1. 5,10-methylenetetrahydrofolate reductase (FADH2), EC 1.7.99.5
   FADH2 + H+ + 5,10-Methylenetetrahydrofolate => 5-Methyltetrahydrofolate + FAD  (cytosol)

Lipid Metabolism
1. NAD diphosphatase, peroxisomal
   H2O + NAD+ <=> AMP + NMN + 2 H+  (cytosol)

Other
1. Ammomnium proton dissociation
   H+ + Ammonia <=> Ammonium  (cytosol)
   Genes: none (spontaneous)

Fatty Acid Metabolism
1. PLIPA1E160, EC 3.1.1.32
   H2O + Phosphatidylethanolamine (dihexadecanoyl, n-C16:0) => 2-Acyl-sn-glycero-3-phosphoethanolamine (n-C16:0) + H+ + Hexadecanoate (n-C16:0)  (cytosol)

Inorganic polyphosphates metabolism
1. Polyphosphate utilization  GDP dependent
   47 GDP + Polyphosphate 50 => 47 GTP + Inorganic triphosphate  (cytosol)
2. Polyphosphate kinase  PolyP synthesis
   47 ATP + Inorganic triphosphate <=> 47 ADP + Polyphosphate 50  (cytosol)

Pyrimidine metabolism
1. RNTR3_2
   CTP + Reduced FMN => DCTP + FMN C17H19N4O9P + H2O  (cytosol)
2. UTP:uridine 5'-phosphotransferase, EC 2.7.1.48
   Uridine + UTP => H+ + UDP + UMP  (cytosol)

ATP-driven transport
1. L-serine transport via ABC system
   ATP [cytosol] + H2O [cytosol] + L-Serine [extracellular space] => ADP [cytosol] + H+ [cytosol] + Phosphate [cytosol] + L-Serine [cytosol]
2. TRPabc
   ATP [cytosol] + H2O [cytosol] + L-Tryptophan [extracellular space] => ADP [cytosol] + H+ [cytosol] + Phosphate [cytosol] + L-Tryptophan [cytosol]

Transport, ABC system
1. Siroheme transport via ABC system  periplasm to cytosol
   ATP [cytosol] + H2O [cytosol] + Siroheme [periplasm] => ADP [cytosol] + H+ [cytosol] + Phosphate [cytosol] + Siroheme [cytosol]

Citric Acid Cycle
1. Succinyl-CoA synthetase (ADP-forming), EC 6.2.1.5
   ATP + CoA + Succinate <=> ADP + Phosphate + Succinyl-CoA  (cytosol)

Phosphate and sulfur
1. Sulfite reductase  NADPH2, EC 1.8.1.2
   3 H2O + Hydrogen sulfide + 3 NADP+ <=> 5 H+ + 3 NADPH + Sulfite  (cytosol)

Folate biosynthesis
1. 5,6,7,8-Tetrahydrofolate:NAD+ oxidoreductase, EC 1.5.1.3
   Folate + 2 H+ + 2 NADH => 2 NAD+ + 5,6,7,8-Tetrahydrofolate  (cytosol)

Threonine and Lysine Metabolism
1. Threonine aldolase, EC 4.1.2.48, 4.1.2.5
   L-Threonine => Acetaldehyde + Glycine  (cytosol)

Thiamine metabolism
1. Thiamine diphosphokinase, EC 2.7.6.2
   ATP + Thiamin => AMP + H+ + Thiamine diphosphate  (cytosol)

PEP-dependent transporter
1. UACCpts
   H2O [cytosol] + Phosphoenolpyruvate [cytosol] + UDP-N-acetyl-3-O-(1-carboxyvinyl)-D-glucosamine [extracellular space] => 3 H+ [cytosol] + Phosphate [cytosol] + Pyruvate [cytosol] + UDP-N-acetyl-3-O-(1-carboxyvinyl)-D-glucosamine [cytosol]

Aminosugar metabolism
1. UDP-N-acetyl-D-glucosamine 2-epimerase (Hydrolysis), EC 3.2.1.183, 5.1.3.14, 5.1.3.7
   H2O + UDP-N-acetyl-D-glucosamine <=> N-Acetyl-D-mannosamine + H+ + UDP  (cytosol)

Amino sugar and nucleotide sugar metabolism
1. UAGHD
   H+ + NADH + UDP-N-acetyl-3-O-(1-carboxyvinyl)-D-glucosamine => NAD+ + UDP-N-acetylmuramate  (cytosol)

Lipopolysaccharide biosynthesis
1. UDDH23
   H2O + UDP-2,3-bis(3-hydroxytetradecanoyl)glucosamine => 2 H+ + 2,3-Bis(3-hydroxytetradecanoyl)-beta-D-glucosaminyl 1-phosphate + UMP  (cytosol)

Biomass and maintenance functions
1. ATP maintenance requirement, EC 3.6.1.15, 3.6.1.3, 3.6.1.5
   ATP + H2O => ADP + H+ + Phosphate  (cytosol)